One subsystem of Onthocola_B_stercoravium_corn_gapFilled_adapted (ParkinsonLab/Chicken_microbiome), a genome-scale metabolic model of an organism or community that the file does not name: 3 reactions and 1 gene.

reaction | equation | compartment | EC | gene rule | PMID
3-oxoadipate:NAD+ oxidoreductase | H+ + NADH + Maleylacetate → NAD + 3-Oxoadipate | cytosol | 1.3.1.32 | k141_208_279_1709 | -
3-oxoadipate:NADP+ oxidoreductase | H+ + NADPH + Maleylacetate → NADP + 3-Oxoadipate | cytosol | 1.3.1.32 | k141_208_279_1709 | -
maleylacetate reductase | H+ + NADH + 5-Methylmaleylacetate → NAD + 2-Methyl-3-oxoadipate | cytosol | 1.3.1.32 | k141_208_279_1709 | -

Subsystem: 4-chlorocatechol degradation